A KEGG organism pathway
Organism: Limnohabitans sp. INBF002 (Prokaryotes > Bacteria > Betaproteobacteria > Limnohabitans)
Genes are placed on KEGG's reference pathway by orthology. The organism may not use every step.
Only part of this genome's gene assignments is listed here. (part 3 of 5)

Reaction sequence 31
Step 3: Phenylpyruvate <=> L-Phenylalanine. L-Phenylalanine + 2-Oxoglutarate <=> Phenylpyruvate + L-Glutamate (R00694, EC 2.6.1.57, 2.6.1.9). Catalysed by histidinol-phosphate aminotransferase: hisC2; aromatic-amino-acid transaminase: tyrB-2 (LINBF2_09930).

Reaction sequence 32
Step 1: Chorismate <=> Prephenate. Reaction R01715 (pheA), as in step 1 of reaction sequence 31.
Step 2: Prephenate <=> 3-(4-Hydroxyphenyl)pyruvate. Prephenate + NAD+ <=> 3-(4-Hydroxyphenyl)pyruvate + CO2 + NADH + H+ (R01728, EC 1.3.1.12). Catalysed by prephenate dehydrogenase: tyrA (LINBF2_17630).
Step 3: 3-(4-Hydroxyphenyl)pyruvate <=> L-Tyrosine. L-Tyrosine + 2-Oxoglutarate <=> 3-(4-Hydroxyphenyl)pyruvate + L-Glutamate (R00734, EC 2.6.1.57, 2.6.1.9). Catalysed by histidinol-phosphate aminotransferase: hisC2; aromatic-amino-acid transaminase: tyrB-2.

Reaction sequence 33 (genes listed for only part of it)
Step 1: Sedoheptulose 7-phosphate <=> D-glycero-beta-D-manno-Heptose 7-phosphate (R05645, EC 5.3.1.28). Catalysed by D-sedoheptulose 7-phosphate isomerase: gmhA (LINBF2_01760).
Step 2: D-glycero-beta-D-manno-Heptose 7-phosphate <=> D-glycero-beta-D-manno-Heptose 1,7-bisphosphate. ATP + D-glycero-beta-D-manno-Heptose 7-phosphate <=> ADP + D-glycero-beta-D-manno-Heptose 1,7-bisphosphate (R05646, EC 2.7.1.167). Catalysed by D-glycero-beta-D-manno-heptose-7-phosphate kinase: waaE (LINBF2_17690).
Step 3: D-glycero-beta-D-manno-Heptose 1,7-bisphosphate <=> D-glycero-beta-D-manno-Heptose 1-phosphate. Reaction R05647.
Step 4: D-glycero-beta-D-manno-Heptose 1-phosphate <=> ADP-D-glycero-beta-D-manno-heptose. Reaction R05644.
Step 5: ADP-D-glycero-beta-D-manno-heptose <=> ADP-L-glycero-beta-D-manno-heptose (R05176, EC 5.1.3.20). Catalysed by ADP-L-glycero-D-manno-heptose 6-epimerase: hldD (LINBF2_17700).

Reaction sequence 34
Step 1: L-Glutamate <=> L-Glutamyl 5-phosphate. ATP + L-Glutamate <=> ADP + L-Glutamyl 5-phosphate (R00239, EC 2.7.2.11). Catalysed by glutamate 5-kinase: proB (LINBF2_21890).
Step 2: L-Glutamyl 5-phosphate <=> L-Glutamate 5-semialdehyde. L-Glutamate 5-semialdehyde + Orthophosphate + NADP+ <=> L-Glutamyl 5-phosphate + NADPH + H+ (R03313, EC 1.2.1.41). Catalysed by glutamate-5-semialdehyde dehydrogenase: proA (LINBF2_23980).
Step 3: L-Glutamate 5-semialdehyde <=> (S)-1-Pyrroline-5-carboxylate. L-Glutamate 5-semialdehyde <=> (S)-1-Pyrroline-5-carboxylate + H2O (R03314). Non-enzymatic.
Step 4: (S)-1-Pyrroline-5-carboxylate <=> L-Proline. L-Proline + NADP+ <=> (S)-1-Pyrroline-5-carboxylate + NADPH + H+ (R01251, EC 1.5.1.2). Catalysed by pyrroline-5-carboxylate reductase: proC (LINBF2_02050).

Reaction sequence 35 (genes listed for only part of it)
Step 1: 3-Methyl-2-oxobutanoic acid + Acetyl-CoA <=> alpha-Isopropylmalate. alpha-Isopropylmalate + CoA <=> Acetyl-CoA + 3-Methyl-2-oxobutanoic acid + H2O (R01213, EC 2.3.3.13). Catalysed by 2-isopropylmalate synthase: leuA (LINBF2_13930).
Step 2: alpha-Isopropylmalate => (2R,3S)-3-Isopropylmalate. alpha-Isopropylmalate <=> 2-Isopropylmaleate + H2O (R03968, EC 4.2.1.33). Catalysed by 3-isopropylmalate/(R)-2-methylmalate dehydratase large subunit: leuC (LINBF2_05260); 3-isopropylmalate/(R)-2-methylmalate dehydratase small subunit: leuD (LINBF2_05240). Then: (2R,3S)-3-Isopropylmalate <=> 2-Isopropylmaleate + H2O (R04001, EC 4.2.1.33). Catalysed by 3-isopropylmalate/(R)-2-methylmalate dehydratase large subunit: leuC; 3-isopropylmalate/(R)-2-methylmalate dehydratase small subunit: leuD.
Step 3: (2R,3S)-3-Isopropylmalate <=> 4-Methyl-2-oxopentanoate. Reaction R04426 then R01652.

Reaction sequence 36
Step 1: Carbamoyl phosphate + L-Ornithine <=> L-Citrulline. Carbamoyl phosphate + L-Ornithine <=> Orthophosphate + L-Citrulline (R01398, EC 2.1.3.3). Catalysed by ornithine carbamoyltransferase: argF (LINBF2_18310).
Step 2: L-Citrulline + L-Aspartate <=> N-(L-Arginino)succinate. ATP + L-Citrulline + L-Aspartate <=> AMP + Diphosphate + N-(L-Arginino)succinate (R01954, EC 6.3.4.5). Catalysed by argininosuccinate synthase: argG (LINBF2_06840).
Step 3: N-(L-Arginino)succinate <=> L-Arginine + Fumarate. N-(L-Arginino)succinate <=> Fumarate + L-Arginine (R01086, EC 4.3.2.1). Catalysed by argininosuccinate lyase: argH (LINBF2_20360).

Reaction sequence 37
Step 1: L-Serine <=> O-Acetyl-L-serine. L-Serine + Acetyl-CoA <=> O-Acetyl-L-serine + CoA (R00586, EC 2.3.1.30). Catalysed by serine O-acetyltransferase: cysE (LINBF2_07570).
Step 2: O-Acetyl-L-serine + Hydrogen sulfide <=> L-Cysteine. O-Acetyl-L-serine + Hydrogen sulfide <=> L-Cysteine + Acetate (R00897, EC 2.5.1.47). Catalysed by cysteine synthase: cysK (LINBF2_03640).

Reaction sequence 38
Step 1: L-Glutamate <=> gamma-L-Glutamyl-L-cysteine. ATP + L-Glutamate + L-Cysteine <=> ADP + Orthophosphate + gamma-L-Glutamyl-L-cysteine (R00894, EC 6.3.2.2). Catalysed by glutamate---cysteine ligase: gshA (LINBF2_23970).
Step 2: gamma-L-Glutamyl-L-cysteine <=> Glutathione. ATP + gamma-L-Glutamyl-L-cysteine + Glycine <=> ADP + Orthophosphate + Glutathione (R00497, EC 6.3.2.3). Catalysed by glutathione synthase: gshB (LINBF2_23950).

Reaction sequence 39 (genes listed for only part of it)
Step 1: alpha-D-Glucose <=> alpha-D-Glucose 6-phosphate. Reaction R01786 or R02189.
Step 2: alpha-D-Glucose 6-phosphate <=> D-Glucose 1-phosphate. D-Glucose 1-phosphate <=> alpha-D-Glucose 6-phosphate (R00959, EC 5.4.2.2). Catalysed by phosphomannomutase / phosphoglucomutase: pgm (LINBF2_07090).
Step 3: D-Glucose 1-phosphate <=> UDP-glucose. UTP + D-Glucose 1-phosphate <=> Diphosphate + UDP-glucose (R00289, EC 2.7.7.9). Catalysed by UTP--glucose-1-phosphate uridylyltransferase: galU (LINBF2_20510).

Reaction sequence 40 (genes listed for only part of it)
Step 1: beta-D-Glucose 6-phosphate <=> D-Glucono-1,5-lactone 6-phosphate. Reaction R02736 (zwf), as in step 1 of reaction sequence 28. Alternatively: beta-D-Glucose 6-phosphate + NAD+ <=> D-Glucono-1,5-lactone 6-phosphate + NADH + H+ (R10907, EC 1.1.1.363). Catalysed by glucose-6-phosphate 1-dehydrogenase: zwf.
Step 2: D-Glucono-1,5-lactone 6-phosphate <=> 6-Phospho-D-gluconate. Reaction R02035 (pgl_2, pgl_1), as in step 2 of reaction sequence 28.
Step 3: 6-Phospho-D-gluconate <=> D-Ribulose 5-phosphate. Reaction R01528 or R10221.
Step 4: D-Ribulose 5-phosphate <=> D-Xylulose 5-phosphate. Reaction R01529 (rpe), as in step 4 of reaction sequence 22.
Step 5: From the product of step 3: D-Ribulose 5-phosphate <=> D-Ribose 5-phosphate. Reaction R01056 (rpiA), as in step 5 of reaction sequence 22.
Step 6: D-Ribose 5-phosphate + D-Xylulose 5-phosphate <=> Sedoheptulose 7-phosphate + D-Glyceraldehyde 3-phosphate. Reaction R01641 (LINBF2_01000, tktA), as in step 3 of reaction sequence 22.
Step 7: Sedoheptulose 7-phosphate + D-Glyceraldehyde 3-phosphate <=> D-Erythrose 4-phosphate + D-Fructose 6-phosphate. Reaction R08575 (tal), as in step 2 of reaction sequence 22.
Step 8: D-Erythrose 4-phosphate + D-Xylulose 5-phosphate <=> D-Fructose 6-phosphate + D-Glyceraldehyde 3-phosphate. Reaction R01067 (LINBF2_01000, tktA), as in step 1 of reaction sequence 22.
Step 9: D-Fructose 6-phosphate <=> alpha-D-Glucose 6-phosphate. Reaction R13199 (pgi1), as in step 2 of reaction sequence 9.
Step 10: alpha-D-Glucose 6-phosphate <=> beta-D-Glucose 6-phosphate (R02739, EC 5.3.1.9). Catalysed by glucose-6-phosphate isomerase: pgi1.

Reaction sequence 41 (genes listed for only part of it)
Step 1: UDP-N-acetyl-alpha-D-glucosamine <=> UDP-3-O-(3-hydroxytetradecanoyl)-N-acetylglucosamine. (3R)-3-Hydroxytetradecanoyl-[acyl-carrier protein] + UDP-N-acetyl-alpha-D-glucosamine <=> Acyl-carrier protein + UDP-3-O-(3-hydroxytetradecanoyl)-N-acetylglucosamine (R04567, EC 2.3.1.129). Catalysed by UDP-N-acetylglucosamine acyltransferase: lpxA (LINBF2_10910).
Step 2: UDP-3-O-(3-hydroxytetradecanoyl)-N-acetylglucosamine <=> UDP-3-O-(3-hydroxytetradecanoyl)-D-glucosamine. UDP-3-O-(3-hydroxytetradecanoyl)-N-acetylglucosamine + H2O <=> UDP-3-O-(3-hydroxytetradecanoyl)-D-glucosamine + Acetate (R04587, EC 3.5.1.108). Catalysed by UDP-3-O-[3-hydroxymyristoyl] N-acetylglucosamine deacetylase: lpxC (LINBF2_03950).
Step 3: UDP-3-O-(3-hydroxytetradecanoyl)-D-glucosamine <=> UDP-2,3-bis(3-hydroxytetradecanoyl)glucosamine. UDP-3-O-(3-hydroxytetradecanoyl)-D-glucosamine + (3R)-3-Hydroxytetradecanoyl-[acyl-carrier protein] <=> UDP-2,3-bis(3-hydroxytetradecanoyl)glucosamine + Acyl-carrier protein (R04550, EC 2.3.1.191). Catalysed by UDP-3-O-[3-hydroxymyristoyl] glucosamine N-acyltransferase: lpxD (LINBF2_10890).
Step 4: UDP-2,3-bis(3-hydroxytetradecanoyl)glucosamine <=> Lipid X. UDP-2,3-bis(3-hydroxytetradecanoyl)glucosamine + H2O <=> UMP + Lipid X (R04549, EC 3.6.1.54). Catalysed by UDP-2,3-diacylglucosamine hydrolase: lpxH (LINBF2_16770).
Step 5: UDP-2,3-bis(3-hydroxytetradecanoyl)glucosamine + Lipid X <=> Lipid A disaccharide. UDP-2,3-bis(3-hydroxytetradecanoyl)glucosamine + Lipid X <=> UDP + Lipid A disaccharide (R04606, EC 2.4.1.182). Catalysed by lipid-A-disaccharide synthase: lpxB (LINBF2_10920).
Step 6: Lipid A disaccharide <=> 2,3,2'3'-Tetrakis(3-hydroxytetradecanoyl)-D-glucosaminyl-1,6-beta-D-glucosamine 1,4'-bisphosphate. ATP + Lipid A disaccharide <=> ADP + 2,3,2'3'-Tetrakis(3-hydroxytetradecanoyl)-D-glucosaminyl-1,6-beta-D-glucosamine 1,4'-bisphosphate (R04657, EC 2.7.1.130). Catalysed by tetraacyldisaccharide 4'-kinase: lpxK (LINBF2_13500).
Step 7: 2,3,2'3'-Tetrakis(3-hydroxytetradecanoyl)-D-glucosaminyl-1,6-beta-D-glucosamine 1,4'-bisphosphate <=> 3-Deoxy-D-manno-octulosonyl-lipid IV(A). 2,3,2'3'-Tetrakis(3-hydroxytetradecanoyl)-D-glucosaminyl-1,6-beta-D-glucosamine 1,4'-bisphosphate + CMP-3-deoxy-D-manno-octulosonate <=> 3-Deoxy-D-manno-octulosonyl-lipid IV(A) + CMP (R04658, EC 2.4.99.12). Catalysed by 3-deoxy-D-manno-octulosonic-acid transferase: kdtA (LINBF2_07110).
Step 8: 3-Deoxy-D-manno-octulosonyl-lipid IV(A) <=> KDO2-lipid IVA. 3-Deoxy-D-manno-octulosonyl-lipid IV(A) + CMP-3-deoxy-D-manno-octulosonate <=> KDO2-lipid IVA + CMP (R05074, EC 2.4.99.13). Catalysed by 3-deoxy-D-manno-octulosonic-acid transferase: kdtA.
Step 9: KDO2-lipid IVA <=> Lauroyl-KDO2-lipid IV(A). Dodecanoyl-[acyl-carrier protein] + KDO2-lipid IVA <=> Lauroyl-KDO2-lipid IV(A) + Acyl-carrier protein (R05146, EC 2.3.1.241). Catalysed by Kdo2-lipid IVA lauroyltransferase/acyltransferase: LINBF2_22620.
Step 10: Lauroyl-KDO2-lipid IV(A) <=> KDO2-lipid A. Reaction R05075.

Reaction sequence 42
Step 1: ADP <=> dADP. dADP + Thioredoxin disulfide + H2O <=> Thioredoxin + ADP (R02017, EC 1.17.4.1). Catalysed by ribonucleoside-diphosphate reductase beta chain: nrdB.
Step 2: dADP <=> dATP. ATP + dADP <=> ADP + dATP (R01137, EC 2.7.4.6). Catalysed by nucleoside-diphosphate kinase: ndk.
Step 3: New starting compound: GDP <=> dGDP. dGDP + Thioredoxin disulfide + H2O <=> GDP + Thioredoxin (R02019, EC 1.17.4.1). Catalysed by ribonucleoside-diphosphate reductase beta chain: nrdB.
Step 4: dGDP <=> dGTP. ATP + dGDP <=> ADP + dGTP (R01857, EC 2.7.4.6). Catalysed by nucleoside-diphosphate kinase: ndk.
Step 5: New starting compound: CDP <=> dCDP. dCDP + Thioredoxin disulfide + H2O <=> Thioredoxin + CDP (R02024, EC 1.17.4.1). Catalysed by ribonucleoside-diphosphate reductase beta chain: nrdB.
Step 6: dCDP <=> dCTP. ATP + dCDP <=> ADP + dCTP (R02326, EC 2.7.4.6). Catalysed by nucleoside-diphosphate kinase: ndk.
Step 7: New starting compound: UDP <=> dUDP. Reaction R02018 (nrdB), as in step 1 of reaction sequence 17.
Step 8: dUDP <=> dUTP. Reaction R02331 (ndk), as in step 2 of reaction sequence 17.

Reaction sequence 43 (genes listed for only part of it)
Step 1: L-Aspartate <=> 4-Phospho-L-aspartate. Reaction R00480.
Step 2: 4-Phospho-L-aspartate <=> L-Aspartate 4-semialdehyde. Reaction R02291 (asd), as in step 2 of reaction sequence 8.
Step 3: L-Aspartate 4-semialdehyde <=> L-Homoserine. L-Homoserine + NAD+ <=> L-Aspartate 4-semialdehyde + NADH + H+ (R01773, EC 1.1.1.3). Catalysed by homoserine dehydrogenase: hom (LINBF2_09510). Alternatively: L-Homoserine + NADP+ <=> L-Aspartate 4-semialdehyde + NADPH + H+ (R01775, EC 1.1.1.3). Catalysed by homoserine dehydrogenase: hom.
Step 4: L-Homoserine <=> O-Succinyl-L-homoserine. Succinyl-CoA + L-Homoserine <=> CoA + O-Succinyl-L-homoserine (R01777, EC 2.3.1.46). Catalysed by homoserine O-acetyltransferase/O-succinyltransferase: metX (LINBF2_25300).
Step 5: O-Succinyl-L-homoserine <=> L-Cystathionine. Reaction R03260.
Step 6: From the product of step 3: L-Homoserine <=> O-Phospho-L-homoserine. ATP + L-Homoserine <=> ADP + O-Phospho-L-homoserine (R01771, EC 2.7.1.39). Catalysed by homoserine kinase type II: thrB (LINBF2_17930).
Step 7: O-Phospho-L-homoserine <=> L-Cystathionine. Reaction R13363.
Step 8: L-Cystathionine <=> L-Homocysteine. L-Cystathionine + H2O <=> L-Homocysteine + Ammonia + Pyruvate (R01286, EC 4.4.1.13). Catalysed by cysteine-S-conjugate beta-lyase: metC (LINBF2_12030).
Step 9: L-Homocysteine <=> L-Methionine. 5-Methyltetrahydrofolate + L-Homocysteine <=> Tetrahydrofolate + L-Methionine (R00946, EC 2.1.1.13). Catalysed by 5-methyltetrahydrofolate--homocysteine methyltransferase: metH2 (LINBF2_00360), metH1 (LINBF2_00390). Alternatively: 5-Methyltetrahydropteroyltri-L-glutamate + L-Homocysteine <=> Tetrahydropteroyltri-L-glutamate + L-Methionine (R04405, EC 2.1.1.14). Catalysed by 5-methyltetrahydropteroyltriglutamate--homocysteine methyltransferase: metE (LINBF2_07340).

Reaction sequence 44 (genes listed for only part of it)
Step 1: D-Glyceraldehyde 3-phosphate + Pyruvate <=> 1-Deoxy-D-xylulose 5-phosphate. Pyruvate + D-Glyceraldehyde 3-phosphate <=> 1-Deoxy-D-xylulose 5-phosphate + CO2 (R05636, EC 2.2.1.7). Catalysed by 1-deoxy-D-xylulose-5-phosphate synthase: dxs (LINBF2_17810).
Step 2: 1-Deoxy-D-xylulose 5-phosphate <=> 2-C-Methyl-D-erythritol 4-phosphate. 2-C-Methyl-D-erythritol 4-phosphate + NADP+ <=> 1-Deoxy-D-xylulose 5-phosphate + NADPH + H+ (R05688, EC 1.1.1.267). Catalysed by 1-deoxy-D-xylulose-5-phosphate reductoisomerase: dxr (LINBF2_10850).
Step 3: 2-C-Methyl-D-erythritol 4-phosphate <=> 4-(Cytidine 5'-diphospho)-2-C-methyl-D-erythritol. 2-C-Methyl-D-erythritol 4-phosphate + CTP <=> 4-(Cytidine 5'-diphospho)-2-C-methyl-D-erythritol + Diphosphate (R05633, EC 2.7.7.60). Catalysed by 2-C-methyl-D-erythritol 4-phosphate cytidylyltransferase: ispD (LINBF2_10700).
Step 4: 4-(Cytidine 5'-diphospho)-2-C-methyl-D-erythritol <=> 2-Phospho-4-(cytidine 5'-diphospho)-2-C-methyl-D-erythritol. 4-(Cytidine 5'-diphospho)-2-C-methyl-D-erythritol + ATP <=> 2-Phospho-4-(cytidine 5'-diphospho)-2-C-methyl-D-erythritol + ADP (R05634, EC 2.7.1.148). Catalysed by 4-diphosphocytidyl-2-C-methyl-D-erythritol kinase: ispE (LINBF2_18710).
Step 5: 2-Phospho-4-(cytidine 5'-diphospho)-2-C-methyl-D-erythritol <=> 2-C-Methyl-D-erythritol 2,4-cyclodiphosphate. 2-Phospho-4-(cytidine 5'-diphospho)-2-C-methyl-D-erythritol <=> 2-C-Methyl-D-erythritol 2,4-cyclodiphosphate + CMP (R05637, EC 4.6.1.12). Catalysed by 2-C-methyl-D-erythritol 2,4-cyclodiphosphate synthase: ispF (LINBF2_10710).
Step 6: 2-C-Methyl-D-erythritol 2,4-cyclodiphosphate <=> 1-Hydroxy-2-methyl-2-butenyl 4-diphosphate. 2-C-Methyl-D-erythritol 2,4-cyclodiphosphate + 2 Reduced ferredoxin <=> 1-Hydroxy-2-methyl-2-butenyl 4-diphosphate + H2O + 2 Oxidized ferredoxin (R08689, EC 1.17.7.1). Catalysed by (E)-4-hydroxy-3-methylbut-2-enyl-diphosphate synthase: ispG (LINBF2_11900). Alternatively: 1-Hydroxy-2-methyl-2-butenyl 4-diphosphate + H2O + Oxidized flavodoxin <=> 2-C-Methyl-D-erythritol 2,4-cyclodiphosphate + Reduced flavodoxin (R10859, EC 1.17.7.3). Catalysed by (E)-4-hydroxy-3-methylbut-2-enyl-diphosphate synthase: ispG.
Step 7: 1-Hydroxy-2-methyl-2-butenyl 4-diphosphate <=> Isopentenyl diphosphate. 1-Hydroxy-2-methyl-2-butenyl 4-diphosphate + 2 Reduced ferredoxin + 2 H+ <=> Isopentenyl diphosphate + 2 Oxidized ferredoxin + H2O (R05884, EC 1.17.7.4). Catalysed by 4-hydroxy-3-methylbut-2-en-1-yl diphosphate reductase: ispH2 (LINBF2_21250).
Step 8: Isopentenyl diphosphate <=> Dimethylallyl diphosphate. Reaction R01123.

Reaction sequence 45 (genes listed for only part of it)
Step 1: Acetyl-CoA <=> Pyruvate. Reaction R01196 or R10866.
Step 2: Pyruvate <=> Phosphoenolpyruvate. ATP + Pyruvate + H2O <=> AMP + Phosphoenolpyruvate + Orthophosphate (R00199, EC 2.7.9.2). Catalysed by pyruvate, water dikinase: ppsA (LINBF2_09400).
Step 3: Phosphoenolpyruvate <=> Oxaloacetate. Orthophosphate + Oxaloacetate <=> H2O + Phosphoenolpyruvate + CO2 (R00345, EC 4.1.1.31). Catalysed by phosphoenolpyruvate carboxylase: ppc (LINBF2_12230).
Step 4: Oxaloacetate <=> (S)-Malate. Reaction R00342 (mdh), as in step 6 of reaction sequence 16.
Step 5: (S)-Malate <=> Fumarate. Reaction R01082.
Step 6: Fumarate <=> Succinate. Reaction R02164 (sdhA, sdhB-1, sdhC, sdhD), as in step 5 of reaction sequence 26.
Step 7: Succinate <=> Succinyl-CoA. Reaction R00405 (sucD, sucC), as in step 4 of reaction sequence 26.
Step 8: Succinyl-CoA <=> 2-Oxoglutarate. Reaction R01197.
Step 9: 2-Oxoglutarate <=> Isocitrate. Reaction R00267 (icdA, icd2), as in step 3 of reaction sequence 12.
Step 10: Isocitrate <=> cis-Aconitate. Reaction R01900 (acnB), as in step 2 of reaction sequence 12.
Step 11: cis-Aconitate <=> Citrate. Reaction R01325 (acnB), as in step 2 of reaction sequence 12.
Step 12: Citrate <=> (3S)-Citryl-CoA. Reaction R01322.
Step 13: (3S)-Citryl-CoA <=> Oxaloacetate + Acetyl-CoA. Reaction R00354.

Reaction sequence 46 (genes listed for only part of it)
Step 1: Malonyl-[acyl-carrier protein] <=> Malonyl-[acp] methyl ester. S-Adenosyl-L-methionine + Malonyl-[acyl-carrier protein] <=> S-Adenosyl-L-homocysteine + Malonyl-[acp] methyl ester (R09543, EC 2.1.1.197). Catalysed by malonyl-CoA O-methyltransferase: bioC (LINBF2_18940).
Step 2: Malonyl-[acp] methyl ester <=> 3-Ketoglutaryl-[acp] methyl ester. Malonyl-[acp] methyl ester + Malonyl-[acyl-carrier protein] <=> 3-Ketoglutaryl-[acp] methyl ester + CO2 + Acyl-carrier protein (R10115, EC 2.3.1.179). Catalysed by 3-oxoacyl-[acyl-carrier-protein] synthase II: fabF.
Step 3: 3-Ketoglutaryl-[acp] methyl ester <=> 3-Hydroxyglutaryl-[acp] methyl ester. Reaction R10116.
Step 4: 3-Hydroxyglutaryl-[acp] methyl ester <=> Enoylglutaryl-[acp] methyl ester. 3-Hydroxyglutaryl-[acp] methyl ester <=> Enoylglutaryl-[acp] methyl ester + H2O (R10117, EC 4.2.1.59). Catalysed by 3-hydroxyacyl-[acyl-carrier-protein] dehydratase: fabZ.
Step 5: Enoylglutaryl-[acp] methyl ester <=> Glutaryl-[acp] methyl ester. Enoylglutaryl-[acp] methyl ester + NADPH + H+ <=> Glutaryl-[acp] methyl ester + NADP+ (R10118, EC 1.3.1.10). Catalysed by enoyl-[acyl-carrier protein] reductase I: fabI_1, fabI_2.
Step 6: Glutaryl-[acp] methyl ester <=> 3-Ketopimeloyl-[acp] methyl ester. Glutaryl-[acp] methyl ester + Malonyl-[acyl-carrier protein] <=> 3-Ketopimeloyl-[acp] methyl ester + CO2 + Acyl-carrier protein (R10119, EC 2.3.1.179). Catalysed by 3-oxoacyl-[acyl-carrier-protein] synthase II: fabF.
Step 7: 3-Ketopimeloyl-[acp] methyl ester <=> 3-Hydroxypimeloyl-[acp] methyl ester. Reaction R10120.
Step 8: 3-Hydroxypimeloyl-[acp] methyl ester <=> Enoylpimeloyl-[acp] methyl ester. 3-Hydroxypimeloyl-[acp] methyl ester <=> Enoylpimeloyl-[acp] methyl ester + H2O (R10121, EC 4.2.1.59). Catalysed by 3-hydroxyacyl-[acyl-carrier-protein] dehydratase: fabZ.
Step 9: Enoylpimeloyl-[acp] methyl ester <=> Pimeloyl-[acyl-carrier protein] methyl ester. Enoylpimeloyl-[acp] methyl ester + NADPH + H+ <=> Pimeloyl-[acyl-carrier protein] methyl ester + NADP+ (R10122, EC 1.3.1.10). Catalysed by enoyl-[acyl-carrier protein] reductase I: fabI_1, fabI_2.
Step 10: Pimeloyl-[acyl-carrier protein] methyl ester <=> Pimeloyl-[acyl-carrier protein]. Reaction R09725.

Reaction sequence 47
Step 1: L-Glutamine <=> Carbamoyl phosphate. 2 ATP + L-Glutamine + HCO3- + H2O <=> 2 ADP + Orthophosphate + L-Glutamate + Carbamoyl phosphate (R00575, EC 6.3.5.5). Catalysed by carbamoyl-phosphate synthase large subunit: carB (LINBF2_10960); carbamoyl-phosphate synthase small subunit: carA (LINBF2_10950).
Step 2: Carbamoyl phosphate <=> N-Carbamoyl-L-aspartate. Carbamoyl phosphate + L-Aspartate <=> Orthophosphate + N-Carbamoyl-L-aspartate (R01397, EC 2.1.3.2). Catalysed by aspartate carbamoyltransferase catalytic subunit: pyrB (LINBF2_19860).
Step 3: N-Carbamoyl-L-aspartate <=> (S)-Dihydroorotate. (S)-Dihydroorotate + H2O <=> N-Carbamoyl-L-aspartate (R01993, EC 3.5.2.3). Catalysed by dihydroorotase: pyrC (LINBF2_03600), pyrC' (LINBF2_19850).
Step 4: (S)-Dihydroorotate <=> Orotate. (S)-Dihydroorotate + Quinone <=> Orotate + Hydroquinone (R01868, EC 1.3.5.2). Catalysed by dihydroorotate dehydrogenase: pyrD (LINBF2_11450).
Step 5: Orotate + 5-Phospho-alpha-D-ribose 1-diphosphate <=> Orotidine 5'-phosphate. Orotidine 5'-phosphate + Diphosphate <=> Orotate + 5-Phospho-alpha-D-ribose 1-diphosphate (R01870, EC 2.4.2.10). Catalysed by orotate phosphoribosyltransferase: pyrE (LINBF2_01060).
Step 6: Orotidine 5'-phosphate <=> UMP. Orotidine 5'-phosphate <=> UMP + CO2 (R00965, EC 4.1.1.23). Catalysed by orotidine-5'-phosphate decarboxylase: pyrF (LINBF2_24520).

Reaction sequence 48 (genes listed for only part of it)
Step 1: L-Leucine <=> 4-Methyl-2-oxopentanoate. L-Leucine + 2-Oxoglutarate <=> 4-Methyl-2-oxopentanoate + L-Glutamate (R01090, EC 2.6.1.42). Catalysed by branched-chain amino acid aminotransferase: ilvE.
Step 2: 4-Methyl-2-oxopentanoate + Enzyme N6-(lipoyl)lysine => [Dihydrolipoyllysine-residue (2-methylpropanoyl)transferase] S-(3-methylbutanoyl)dihydrolipoyllysine. Reaction R07601 then R07602.
Step 3: [Dihydrolipoyllysine-residue (2-methylpropanoyl)transferase] S-(3-methylbutanoyl)dihydrolipoyllysine <=> 3-Methylbutanoyl-CoA + Enzyme N6-(dihydrolipoyl)lysine. Reaction R04097.
Step 4: Enzyme N6-(dihydrolipoyl)lysine <=> Enzyme N6-(lipoyl)lysine. Reaction R07618 (lpdA, odhL), as in step 3 of reaction sequence 26.
Step 5: From the product of step 3: 3-Methylbutanoyl-CoA <=> 3-Methylcrotonyl-CoA. 3-Methylbutanoyl-CoA + FAD <=> 3-Methylcrotonyl-CoA + FADH2 (R04095, EC 1.3.8.4, 1.3.8.7). Catalysed by acyl-CoA dehydrogenase: LINBF2_08370, LINBF2_13620, LINBF2_24410; isovaleryl-CoA dehydrogenase: ivd (LINBF2_23120).
Step 6: 3-Methylcrotonyl-CoA <=> 3-Methylglutaconyl-CoA. ATP + 3-Methylcrotonyl-CoA + HCO3- <=> ADP + Orthophosphate + 3-Methylglutaconyl-CoA (R04138, EC 6.4.1.4). Catalysed by 3-methylcrotonyl-CoA carboxylase alpha subunit: accA_2 (LINBF2_23010); 3-methylcrotonyl-CoA carboxylase beta subunit: LINBF2_23030.
Step 7: 3-Methylglutaconyl-CoA <=> (S)-3-Hydroxy-3-methylglutaryl-CoA. (S)-3-Hydroxy-3-methylglutaryl-CoA <=> 3-Methylglutaconyl-CoA + H2O (R02085, EC 4.2.1.18). Catalysed by methylglutaconyl-CoA hydratase: LINBF2_23020.
Step 8: (S)-3-Hydroxy-3-methylglutaryl-CoA <=> Acetoacetate. Reaction R01360.

Reaction sequence 49 (genes listed for only part of it)
Step 1: Chorismate <=> 4-Hydroxybenzoate. Reaction R01302.
Step 2: 4-Hydroxybenzoate + all-trans-Polyprenyl diphosphate <=> 4-Hydroxy-3-polyprenylbenzoate. all-trans-Polyprenyl diphosphate + 4-Hydroxybenzoate <=> 4-Hydroxy-3-polyprenylbenzoate + Diphosphate (R05000, EC 2.5.1.39). Catalysed by 4-hydroxybenzoate polyprenyltransferase: ubiA (LINBF2_02030).
Step 3: 4-Hydroxy-3-polyprenylbenzoate <=> 2-Polyprenylphenol. Reaction R04985.
Step 4: 2-Polyprenylphenol <=> 2-Polyprenyl-6-hydroxyphenol. Reaction R08768.
Step 5: 2-Polyprenyl-6-hydroxyphenol <=> 2-Polyprenyl-6-methoxyphenol. 2-Polyprenyl-6-hydroxyphenol + S-Adenosyl-L-methionine <=> 2-Polyprenyl-6-methoxyphenol + S-Adenosyl-L-homocysteine (R08769, EC 2.1.1.222). Catalysed by 2-polyprenyl-6-hydroxyphenyl methylase / 3-demethylubiquinone-9 3-methyltransferase: ubiG (LINBF2_17580).
Step 6: 2-Polyprenyl-6-methoxyphenol <=> 2-Methoxy-6-all-trans-polyprenyl-1,4-benzoquinol. Reaction R12658.
Step 7: 2-Methoxy-6-all-trans-polyprenyl-1,4-benzoquinol <=> 5-Methoxy-2-methyl-3-(all-trans-polyprenyl)benzene-1,4-diol. S-Adenosyl-L-methionine + 2-Methoxy-6-all-trans-polyprenyl-1,4-benzoquinol <=> S-Adenosyl-L-homocysteine + 5-Methoxy-2-methyl-3-(all-trans-polyprenyl)benzene-1,4-diol (R09737, EC 2.1.1.201). Catalysed by demethylmenaquinone methyltransferase / 2-methoxy-6-polyprenyl-1,4-benzoquinol methylase: ubiE (LINBF2_21770).
Step 8: 5-Methoxy-2-methyl-3-(all-trans-polyprenyl)benzene-1,4-diol <=> 3-Demethylubiquinol. 5-Methoxy-2-methyl-3-(all-trans-polyprenyl)benzene-1,4-diol + Reduced acceptor + Oxygen <=> 3-Demethylubiquinol + Acceptor + H2O (R12067, EC 1.14.99.60). Catalysed by 3-demethoxyubiquinol 3-hydroxylase: coq7 (LINBF2_03370).
Step 9: 3-Demethylubiquinol <=> Ubiquinol. S-Adenosyl-L-methionine + 3-Demethylubiquinol <=> S-Adenosyl-L-homocysteine + Ubiquinol (R12657, EC 2.1.1.64). Catalysed by 2-polyprenyl-6-hydroxyphenyl methylase / 3-demethylubiquinone-9 3-methyltransferase: ubiG.

Reaction sequence 50 (genes listed for only part of it)
Step 1: D-Erythrose 4-phosphate <=> 4-Phospho-D-erythronate. Reaction R01825.
Step 2: 4-Phospho-D-erythronate <=> 2-Oxo-3-hydroxy-4-phosphobutanoate. Reaction R04210.
Step 3: 2-Oxo-3-hydroxy-4-phosphobutanoate <=> O-Phospho-4-hydroxy-L-threonine. O-Phospho-4-hydroxy-L-threonine + 2-Oxoglutarate <=> 2-Oxo-3-hydroxy-4-phosphobutanoate + L-Glutamate (R05085, EC 2.6.1.52). Catalysed by phosphoserine aminotransferase: serC (LINBF2_17610).
Step 4: O-Phospho-4-hydroxy-L-threonine <=> 2-Amino-3-oxo-4-phosphonooxybutyrate. O-Phospho-4-hydroxy-L-threonine + NAD+ <=> 2-Amino-3-oxo-4-phosphonooxybutyrate + NADH + H+ (R05681, EC 1.1.1.262). Catalysed by 4-hydroxythreonine-4-phosphate dehydrogenase: pdxA (LINBF2_22140).
Step 5: 2-Amino-3-oxo-4-phosphonooxybutyrate <=> 3-Amino-2-oxopropyl phosphate. 2-Amino-3-oxo-4-phosphonooxybutyrate <=> 3-Amino-2-oxopropyl phosphate + CO2 (R07406, EC 1.1.1.262). Catalysed by 4-hydroxythreonine-4-phosphate dehydrogenase: pdxA.
Step 6: 3-Amino-2-oxopropyl phosphate <=> Pyridoxine phosphate. 3-Amino-2-oxopropyl phosphate + 1-Deoxy-D-xylulose 5-phosphate <=> Pyridoxine phosphate + Orthophosphate + 2 H2O (R05838, EC 2.6.99.2). Catalysed by pyridoxine 5-phosphate synthase: pdxJ (LINBF2_20090).
Step 7: Pyridoxine phosphate <=> Pyridoxal phosphate. Pyridoxine phosphate + Oxygen <=> Hydrogen peroxide + Pyridoxal phosphate (R00278, EC 1.4.3.5). Catalysed by pyridoxamine 5'-phosphate oxidase: pdxH (LINBF2_07210).

Reaction sequence 51 (genes listed for only part of it)
Step 1: Acetyl-CoA <=> Malonyl-CoA. ATP + Acetyl-CoA + HCO3- <=> ADP + Orthophosphate + Malonyl-CoA (R00742, EC 6.4.1.2). Catalysed by acetyl-CoA carboxylase, biotin carboxylase subunit: accC (LINBF2_04090); acetyl-CoA carboxylase carboxyl transferase subunit beta: accD (LINBF2_05140); acetyl-CoA carboxylase biotin carboxyl carrier protein: accB (LINBF2_04080).
Step 2: Malonyl-CoA <=> Malonyl-[acyl-carrier protein]. Malonyl-CoA + Acyl-carrier protein <=> CoA + Malonyl-[acyl-carrier protein] (R01626, EC 2.3.1.39). Catalysed by [acyl-carrier-protein] S-malonyltransferase: fabD (LINBF2_20200).
Step 3: From the substrate of step 1: Acetyl-CoA <=> Acetyl-[acyl-carrier protein]. Reaction R01624.
Step 4: Acetyl-[acyl-carrier protein] + Malonyl-[acyl-carrier protein] <=> Acetoacetyl-[acp]. Reaction R04355 (fabF), as in step 1 of reaction sequence 1.
  Alternative to steps 3-4: Acetyl-CoA + Malonyl-[acyl-carrier protein] <=> Acetoacetyl-[acp]. Acetyl-CoA + Malonyl-[acyl-carrier protein] <=> Acetoacetyl-[acp] + CoA + CO2 (R10707, EC 2.3.1.180). Catalysed by 3-oxoacyl-[acyl-carrier-protein] synthase III: fabH (LINBF2_20210).

Reaction sequence 52
Step 1: GTP <=> (8S)-3',8-Cyclo-7,8-dihydroguanosine 5'-triphosphate. GTP + S-Adenosyl-L-methionine + Reduced acceptor <=> (8S)-3',8-Cyclo-7,8-dihydroguanosine 5'-triphosphate + 5'-Deoxyadenosine + L-Methionine + Acceptor (R09394, EC 4.1.99.22). Catalysed by GTP 3',8-cyclase: moaA (LINBF2_14090).
Step 2: (8S)-3',8-Cyclo-7,8-dihydroguanosine 5'-triphosphate <=> Precursor Z. (8S)-3',8-Cyclo-7,8-dihydroguanosine 5'-triphosphate + H2O <=> Precursor Z + Diphosphate (R11372, EC 4.6.1.17). Catalysed by cyclic pyranopterin monophosphate synthase: moaC (LINBF2_25040).

Name of this pathway: Metabolic pathways - Limnohabitans sp. INBF002
KEGG pathway limi01100
